One subsystem of Solarfood_original (AzizBenA/iABA974_SoF1_GEM), a genome-scale metabolic model of an organism or community that the file does not name: 17 reactions and 12 genes.
The model file names no subsystems; reactions are grouped by the subsystem or pathway that their identifiers have in BiGG, VMH, KEGG or MetaCyc, so a group may be only a fragment of its pathway.

1. 3-sulfino-alanine transaminase (irreversible), EC 2.6.1.1
   3-Sulfino-L-alanine + 2-Oxoglutarate + H+ <=> 3-Sulfinopyruvate + L-Glutamate  (cytosol)
   Genes: AAFOLC_09940
   MetaNetX MNXR94980

2. Alanyl aminopeptidase (cys-gly), EC 3.4.11.1, 3.4.11.2, 3.4.11.23, 3.4.13.-, 3.4.13.18
   Cys Gly + H2O => L-Cysteine + Glycine  (cytosol)
   Genes: AAFOLC_18495
   Rhea 28783, 28784; KEGG R00899; MetaNetX MNXR95828

3. Cysteine Desulfhydrase, EC 4.4.1.1, 4.4.1.28, 4.4.1.8
   L-Cysteine + H2O => Hydrogen sulfide + Ammonium + Pyruvate  (cytosol)
   Genes: AAFOLC_12980
   Rhea 24931, 24932; KEGG R00782; MetaNetX MNXR96994

4. Cysteine synthase, EC 2.5.1.47, 2.5.1.65
   O-Acetyl-L-serine + Hydrogen sulfide => Acetate + L-Cysteine + H+  (cytosol)
   Genes: AAFOLC_15335
   Rhea 14829, 14830; KEGG R00897; MetaNetX MNXR97007

5. Cysteine transaminase, EC 2.6.1.1, 2.6.1.3
   2-Oxoglutarate + L-Cysteine => L-Glutamate + Mercaptopyruvate  (cytosol)
   Genes: AAFOLC_09940
   Rhea 17441, 17442; KEGG R00895, R00896; MetaNetX MNXR96990

6. Cysteine synthase, EC 2.5.1.47, 2.5.1.65
   O-Acetyl-L-serine + Hydrogen sulfide => Acetate + L-Cysteine + H+  (cytosol)
   Genes: AAFOLC_15335
   Rhea 14829, 14830; KEGG R00897; MetaNetX MNXR97007

7. ASPA2
   3-Sulfino-L-alanine + 2-Oxoglutarate + H+ => 3-Sulfinopyruvate + L-Glutamate  (cytosol)
   Genes: AAFOLC_09940

8. Sulfate adenyltransferase, EC 2.7.7.4
   ATP + GTP + H2O + Sulfate => Adenosine 5'-phosphosulfate + GDP + Phosphate + Diphosphate  (cytosol)
   Genes: AAFOLC_15415
   MetaNetX MNXR104241

9. Adenylyl-sulfate kinase, EC 2.7.1.25
   Adenosine 5'-phosphosulfate + ATP => ADP + H+ + 3'-Phosphoadenylyl sulfate  (cytosol)
   Genes: AAFOLC_15415
   Rhea 24152, 24153; KEGG R00509; MetaNetX MNXR95159

10. Phosphoadenylyl-sulfate reductase (thioredoxin), EC 1.8.4.8
   3'-Phosphoadenylyl sulfate + Reduced thioredoxin => 2 H+ + Adenosine 3',5'-bisphosphate + Sulfite + Oxidized thioredoxin  (cytosol)
   Genes: AAFOLC_08930 or AAFOLC_11570
   KEGG R02021; MetaNetX MNXR102376

11. 3',5'-bisphosphate nucleotidase, EC 3.1.3.7, 3.1.3.97
   H2O + Adenosine 3',5'-bisphosphate => AMP + Phosphate  (cytosol)
   Genes: AAFOLC_10915
   Rhea 10040, 10041; KEGG R00188; MetaNetX MNXR96321

12. Sulfite reductase (NADPH2), EC 1.8.1.2
   5 H+ + 3 NADPH + Sulfite => 3 H2O + Hydrogen sulfide + 3 NADP+  (cytosol)
   Genes: AAFOLC_01960
   Rhea 13801, 13802; KEGG R00858; MetaNetX MNXR104650

13. Phosphoadenylyl-sulfate reductase (glutaredoxin), EC 1.8.4.8
   Glutaredoxin (reduced) + 3'-Phosphoadenylyl sulfate => Glutaredoxin (oxidized) + 2 H+ + Adenosine 3',5'-bisphosphate + Sulfite  (cytosol)
   Genes: AAFOLC_03775 or AAFOLC_11570
   MetaNetX MNXR102377

14. Serine O-acetyltransferase, EC 2.3.1.30
   Acetyl-CoA + L-Serine <=> O-Acetyl-L-serine + CoA  (cytosol)
   Genes: AAFOLC_10840
   Rhea 24560, 24561; KEGG R00586; MetaNetX MNXR104275

15. Cysteine synthase  Thiosulfate, EC 2.5.1.47, 2.5.1.49, 4.2.99.8
   O-Acetyl-L-serine + Reduced thioredoxin + Thiosulfate => Acetate + L-Cysteine + H+ + Sulfite + Oxidized thioredoxin  (cytosol)
   Genes: AAFOLC_15335
   KEGG R04859; MetaNetX MNXR95636

16. O-acetyl-L-serine sulfhydrylase, EC 2.5.1.47
   O-Acetyl-L-serine + Thiosulfate => Acetate + S-Sulfo-L-cysteine  (cytosol)
   Genes: AAFOLC_15335 or AAFOLC_21200
   Rhea 30891, 30892; KEGG R03132; MetaNetX MNXR95415

17. S-sulfo-L-cysteine sulfite lyase
   2 Reduced glutathione + S-Sulfo-L-cysteine => L-Cysteine + Oxidized glutathione + H+ + Sulfite  (cytosol)
   MetaNetX MNXR104299

Genes: AAFOLC_09940, AAFOLC_15415, AAFOLC_15335, AAFOLC_18495, AAFOLC_10915, AAFOLC_12980, AAFOLC_08930, AAFOLC_11570, AAFOLC_03775, AAFOLC_10840, AAFOLC_21200, AAFOLC_01960

Subsystem: Cysteine Metabolism